Riboflavin metabolism in Kytococcus sedentarius (strain ATCC 14392 / DSM 20547 / CCM 314 / 541)
Subsystem of Path2Models BMID000000140788, a genome-scale metabolic model of Kytococcus sedentarius (strain ATCC 14392 / DSM 20547 / CCM 314 / 541). It holds 13 reactions and 16 genes.
The model assigns no subsystems; reactions are grouped by the KEGG pathway of their KEGG reaction, so a group may be only a fragment of its pathway. Arrows are two-way because the pipeline did not curate directions.

1. ATP:FMN adenylyltransferase (MNXR55426_i), EC 2.7.7.2
   H(+) + ATP + flavin mononucleotide <-> diphosphate(3-) + FAD  (intracellular)
   Genes: Ksed_11510 or MetaCyc_GI4L_1146_MONOMER
   KEGG R00161

2. GTP 7,8-8,9-dihydrolase (diphosphate-forming) (MNXR2835_i), EC 3.5.4.25
   3 H2O + GTP <-> 2 H(+) + diphosphate(3-) + formate + 2,5-diamino-4-hydroxy-6-(5-phosphonatoribosylamino)pyrimidine(3-)  (intracellular)
   Genes: Ksed_01570 or MetaCyc_GI4L_1922_MONOMER or MetaCyc_GI4L_1925_MONOMER or MetaCyc_GI4L_1990_MONOMER or MetaCyc_GI4L_1992_MONOMER
   KEGG R00425

3. 2,5-Diamino-6-hydroxy-4-(5-phosphoribosylamino)-pyrimidine 2-aminohydrolase (MNXR1583_i), EC 3.5.4.26
   H(+) + H2O + 2,5-diamino-4-hydroxy-6-(5-phosphonatoribosylamino)pyrimidine(3-) <-> NH4(+) + 5-amino-6-(5-phospho-D-ribosylamino)uracil  (intracellular)
   Genes: Ksed_01550 or MetaCyc_GI4L_154_MONOMER
   KEGG R03459

4. 5-amino-6-(5-phosphoribitylamino)uracil:NADP+ 1'-oxidoreductase (MNXR745_i), EC 1.1.1.193
   H(+) + 5-amino-6-(5-phospho-D-ribosylamino)uracil + NADPH <-> 5-amino-6-(5-phospho-D-ribitylamino)uracil + NADP(+)  (intracellular)
   Genes: Ksed_01550 or MetaCyc_GI4L_154_MONOMER
   KEGG R03458

5. R07280 (MNXR4352_i), EC 3.1.3.-
   5-amino-6-(D-ribitylamino)uracil + phosphate <-> 5-amino-6-(5-phospho-D-ribitylamino)uracil + H2O  (intracellular)
   KEGG R07280

6. FMNH2:NADP+ oxidoreductase (MNXR55424_i), EC 1.5.1.-, 1.5.1.29, 1.5.1.38, 1.5.1.39
   2 H(+) + flavin mononucleotide + NADPH <-> FMNH2 + NADP(+)  (intracellular)
   Genes: Ksed_19780
   KEGG R05706

7. FMNH2:NAD+ oxidoreductase (MNXR55427_i), EC 1.5.1.-, 1.5.1.29, 1.5.1.39, 1.5.1.41, 1.5.1.42
   2 H(+) + NADH(2-) + flavin mononucleotide <-> FMNH2 + NAD(+)  (intracellular)
   Genes: Ksed_19780 or MetaCyc_GI4L_2628_MONOMER
   KEGG R05705

8. D-ribulose 5-phosphate formate-lyase (L-3,4-dihydroxybutan-2-one 4-phosphate-forming) (MNXR55201_i), EC 4.1.99.12
   H(+) + 1-deoxy-L-glycero-tetrulose 4-phosphate + formate <-> D-ribulose 5-phosphate(2-)  (intracellular)
   Genes: Ksed_01570 or MetaCyc_GI4L_156_MONOMER
   KEGG R07281

9. ATP:riboflavin 5'-phosphotransferase (MNXR55877_i), EC 2.7.1.26
   H(+) + flavin mononucleotide + ADP <-> riboflavin + ATP  (intracellular)
   Genes: Ksed_11510 or MetaCyc_GI4L_1146_MONOMER
   KEGG R00549

10. 6,7-Dimethyl-8-(1-D-ribityl)lumazine:6,7-dimethyl-8-(1-D-ribityl)lumazine 2,3-butanediyltransferase (MNXR4584_i), EC 2.5.1.9
   H(+) + riboflavin + 5-amino-6-(D-ribitylamino)uracil <-> H(+) + 2 6,7-dimethyl-8-(1-D-ribityl)lumazine  (intracellular)
   Genes: Ksed_01560 or MetaCyc_GI4L_155_MONOMER or MetaCyc_GI4L_157_MONOMER
   KEGG R00066

11. 5-amino-6-(D-ribitylamino)uracil butanedionetransferase (MNXR55878_i), EC 2.5.1.78, 2.5.1.9
   H(+) + 6,7-dimethyl-8-(1-D-ribityl)lumazine + 2 H2O + phosphate <-> H(+) + 1-deoxy-L-glycero-tetrulose 4-phosphate + 5-amino-6-(D-ribitylamino)uracil  (intracellular)
   Genes: Ksed_01580 or MetaCyc_GI4L_157_MONOMER
   KEGG R04457

12. CTP:riboflavin 5'-phosphotransferase (MNXR57281_i), EC 2.7.1.161
   H(+) + CDP + flavin mononucleotide <-> riboflavin + CTP(3-)  (intracellular)
   Genes: Ksed_11510
   KEGG R08574

13. GTP 8,9-hydrolase (phosphate-forming) (MNXR57056_i), EC 3.5.4.29
   3 H2O + GTP <-> 2 H(+) + 2-amino-5-formylamino-6-(1-D-ribosylamino)pyrimidin-4(3H)-one 5'-phosphate + 2 phosphate  (intracellular)
   Genes: MetaCyc_GI4L_1922_MONOMER or MetaCyc_GI4L_1925_MONOMER or MetaCyc_GI4L_1990_MONOMER or MetaCyc_GI4L_1992_MONOMER
   KEGG R07306

Genes: Ksed_01570, MetaCyc_GI4L_156_MONOMER, Ksed_11510, MetaCyc_GI4L_1146_MONOMER, MetaCyc_GI4L_1922_MONOMER, MetaCyc_GI4L_1925_MONOMER, MetaCyc_GI4L_1990_MONOMER, MetaCyc_GI4L_1992_MONOMER, Ksed_01550, MetaCyc_GI4L_154_MONOMER, Ksed_01580, MetaCyc_GI4L_157_MONOMER, Ksed_01560, MetaCyc_GI4L_155_MONOMER, Ksed_19780, MetaCyc_GI4L_2628_MONOMER